A KEGG organism pathway
Organism: Chromobacterium phragmitis IIBBL 112-1 (Prokaryotes > Bacteria > Betaproteobacteria > Chromobacterium)
Genes are placed on KEGG's reference pathway by orthology. The organism may not use every step.

## Reaction sequence 1 (genes listed for only part of it)
1) Pyruvate => (R)-2-Methylmalate. Reaction R07399. No gene is listed for this step.
2) (R)-2-Methylmalate <=> 2-Methylmaleate. (R)-2-Methylmalate <=> 2-Methylmaleate + H2O (R03896, EC 4.2.1.35). Catalysed by 3-isopropylmalate/(R)-2-methylmalate dehydratase large subunit: leuC (DK842_20810); 3-isopropylmalate/(R)-2-methylmalate dehydratase small subunit: leuD (DK842_20800).
3) 2-Methylmaleate <=> D-erythro-3-Methylmalate. 2-Methylmaleate + H2O <=> D-erythro-3-Methylmalate (R03898, EC 4.2.1.35). Catalysed by 3-isopropylmalate/(R)-2-methylmalate dehydratase large subunit: leuC; 3-isopropylmalate/(R)-2-methylmalate dehydratase small subunit: leuD.
4) D-erythro-3-Methylmalate <=> 2-Oxobutanoate. 2-Oxobutanoate + CO2 + NADH + H+ <=> D-erythro-3-Methylmalate + NAD+ (R00994, EC 1.1.1.85). Catalysed by 3-isopropylmalate dehydrogenase: leuB (DK842_20780).

## Further reactions
* Pyruvate => (S)-2-Acetolactate. (S)-2-Acetolactate + CO2 <=> 2 Pyruvate (R00226, EC 2.2.1.6). Catalysed by acetolactate synthase I/II/III large subunit: ilvB (DK842_06350); acetolactate synthase I/III small subunit: DK842_06345.
* Itaconate <=> Itaconyl-CoA. ATP + Itaconate + CoA <=> ADP + Orthophosphate + Itaconyl-CoA (R02404, EC 6.2.1.5). Catalysed by succinyl-CoA synthetase alpha subunit: DK842_12935; succinyl-CoA synthetase beta subunit: DK842_12930.

## Compounds on the reference map, across all species
Pyruvate; Acetyl-CoA; L-Glutamate; 2-Oxoglutarate; Acetate; Glyoxylate; Propanoyl-CoA; 2-Oxobutanoate; cis-Aconitate; Itaconate; Itaconyl-CoA; 4-Methylene-L-glutamate; (R)-Acetoin; (3S)-Citramalyl-CoA; 4-Methylene-L-glutamine; Mesaconate; 2-Methylmaleate; trans-Aconitate; (R)-2-Methylmalate; (S)-2-Methylmalate; 2-Hydroxyglutarate; Propanoyl phosphate; L-threo-3-Methylaspartate; (S)-2-Acetolactate; L-erythro-3-Methylmalyl-CoA; 2-Methylfumaryl-CoA; L-threo-3-Methylmalate; Methyloxaloacetate; D-threo-3-Methylmalate; D-erythro-3-Methylmalate; Parapyruvate; 4-Hydroxy-4-methylglutamate; 4-Methylene-2-oxoglutarate; 4-Methyl-L-glutamate; 2-Hydroxyparaconate

Name of this pathway: C5-Branched dibasic acid metabolism - Chromobacterium phragmitis IIBBL 112-1
KEGG pathway chri00660
Class: Metabolism > Carbohydrate metabolism

## Related pathways
* Glycolysis / Gluconeogenesis; Citrate cycle (TCA cycle); Alanine, aspartate and glutamate metabolism; Valine, leucine and isoleucine biosynthesis; Pyruvate metabolism; Propanoate metabolism; Nicotinate and nicotinamide metabolism
